Thiamine metabolism in an organism or community that the file does not name
Subsystem of S98_minglc_871_04-11-2021 (andreas-wagner-uzh/community-assembly-2022), a genome-scale metabolic model of an organism or community that the file does not name. It holds 3 reactions.
The model file names no subsystems; reactions are grouped by the subsystem or pathway that their identifiers have in BiGG, VMH, KEGG or MetaCyc, so a group may be only a fragment of its pathway.

1. glycine oxidase
   Glycine → 2 H+ + dhgly  (cytosol)

2. 1-Deoxy-D-xylulose-5-phosphate pyruvate-lyase (carboxylating)
   Pyruvate + Glyceraldehyde3-phosphate → CO2 + dxyl5p  (cytosol)

3. ATP:thiamin pyrophosphotransferase
   ATP + thm → AMP + TPP  (cytosol)